One subsystem of Generated by homology with MetaCyc database (JunGeng/Microbiota-D3), a genome-scale metabolic model of Methanobrevibacter smithii ATCC 35061: 4 reactions and 5 genes.

1. arginosuccinate synthetase;argininosuccinate synthase, EC 6.3.4.5
   ATP + L-aspartate + L-citrulline => AMP + L-arginino-succinate + diphosphate + H+  (system)
   Genes: MSM_RS05445

2. argininosuccinate lyase;argininosuccinase, EC 4.3.2.1
   L-arginino-succinate <=> L-arginine + fumarate  (system)
   Genes: argH

3. acetylornithine aminotransferase;acetylornithine transaminase;N-acetylornithine aminotransferase, EC 2.6.1.11
   2-oxoglutarate + N-acetyl-L-ornithine <=> N-acetyl-L-glutamate 5-semialdehyde + L-glutamate  (system)
   Genes: MSM_RS06895

4. carbamoyl phosphate synthase;carbamoyl-phosphate synthetase;carbamoyl phosphate synthetase;glutamine-dependent carbamoyl-phosphate synthase;carbamoyl-phosphate synthase (glutamine-hydrolysing), EC 6.3.5.5
   2 ATP + L-glutamine + hydrogencarbonate + H2O => 2 ADP + carbamoyl phosphate + L-glutamate + 2 H+ + phosphate  (system)
   Genes: carB or carA

Subsystem: L-arginine biosynthesis III (via N-acetyl-L-citrulline)